AGORA2 Streptococcus agalactiae FSL S3 603: Nucleotide salvage pathway
Organism: Streptococcus agalactiae FSL S3 603
4 reactions and 7 genes.

1. Adenine Phosphoribosyltransferase, EC 2.4.2.7, 2.4.2.8
   Adenine + 5-Phospho-alpha-D-ribose 1-diphosphate -> AMP + Diphosphate  (cytosol)
   Genes: WP_000365345.1 or SAG0030_RS114895
   Rhea 16612; KEGG R00190; MetaNetX MNXR95482

2. Guanine Phosphoribosyltransferase, EC 2.4.2.22, 2.4.2.7, 2.4.2.8
   Guanine + 5-Phospho-alpha-D-ribose 1-diphosphate -> GMP + Diphosphate  (cytosol)
   Genes: SAG0030_RS119080 or hpt
   Rhea 25427; KEGG R01229; MetaNetX MNXR100409

3. Hypoxanthine Phosphoribosyltransferase (Hypoxanthine), EC 2.4.2.8
   Hypoxanthine + 5-Phospho-alpha-D-ribose 1-diphosphate -> IMP + Diphosphate  (cytosol)
   Genes: hpt or SAG0030_RS119080
   Rhea 17976; KEGG R01132; MetaNetX MNXR100752

4. uracil phosphoribosyltransferase, EC 2.4.2.9
   5-Phospho-alpha-D-ribose 1-diphosphate + uracil -> Diphosphate + UMP  (cytosol)
   Genes: SAG0030_RS115120 and (SAG0030_RS122450 or upp or SAG0030_RS115120)
   KEGG R00966; MetaNetX MNXR105142

Genes: WP_000365345.1, SAG0030_RS114895, SAG0030_RS119080, hpt, SAG0030_RS115120, SAG0030_RS122450, upp